74426.49 (emmamglass/PATHGENN): Fatty Acid Degradation
Organism: Collinsella aerofaciens
4 reactions and 7 genes.
The model file names no subsystems; reactions are grouped by the subsystem or pathway that their identifiers have in BiGG, VMH, KEGG or MetaCyc, so a group may be only a fragment of its pathway.
Gene identifiers with a prefix, such as ttm:Tthe_0864, appear to be sequence matches in KEGG and can belong to other species.

reaction | equation | compartment | EC | gene rule | PMID
primary_alcohol:NAD+ oxidoreductase | 1-Alcohol + NAD <=> RCHO + NADH + H+ | cytosol | 1.1.1.1, 1.1.1.71 | ttm:Tthe_0864 or sbu:SpiBuddy_2716 or caer:CSV91_03400 or caer:CSV91_00485 | -
Aldehyde:NAD+ oxidoreductase | H2O + NAD + RCHO <=> Fatty acid + NADH + 2 H+ | cytosol | 1.2.1.3, 1.2.1.5 | caer:CSV91_00490 | -
Butanoyl-CoA:oxygen 2-oxidoreductase | FAD + Butyryl-CoA <=> Crotonyl-CoA + FADH2 | cytosol | 1.3.3.6, 1.3.8.1, 1.3.99.- | fnu:FN1424 | -
Acetyl-Coa C-Acyltransferase, Putative / 3-Ketoacyl-Coa Thiolase, Putative | 2 Acetyl-CoA <=> Acetoacetyl-CoA + CoA | cytosol | 2.3.1.9 | caer:CSV91_00980 | -

Genes: ttm:Tthe_0864, sbu:SpiBuddy_2716, caer:CSV91_03400, caer:CSV91_00485, caer:CSV91_00490, fnu:FN1424, caer:CSV91_00980